EMBL GEMs Hoeflea olei JC234: genome-scale metabolic model of Hoeflea olei JC234
Built automatically with CarveMe from the RefSeq genome (Machado et al. 2018, PMID 30192979).

The model has 1724 reactions, 1243 metabolites and 977 genes. Metabolites by compartment: cytosol 886, periplasm 200, extracellular space 157.
The model file names no subsystems; reactions are grouped by the subsystem or pathway that their identifiers have in BiGG, VMH, KEGG or MetaCyc, so a group may be only a fragment of its pathway.

Subsystems (reactions, genes):
- Exchange and demand reactions: 157, 0
- Cell Envelope Biosynthesis: 125, 53
- Cofactor and Prosthetic Group Biosynthesis: 125, 96
- Transport, Inner Membrane: 123, 122
- Glycerophospholipid metabolism: 112, 17
- Alternate Carbon Metabolism: 111, 100
- Nucleotide Salvage Pathway: 101, 60
- Transport, Outer Membrane Porin: 76, 4
- Transport: 68, 98
- Membrane Lipid Metabolism: 59, 43
- Inorganic Ion Transport and Metabolism: 38, 34
- Arginine and proline metabolism: 37, 43
- Reactions with no subsystem: 24, 15
- Purine and Pyrimidine Biosynthesis: 23, 22
- Glycolysis / Gluconeogenesis: 21, 33
- Oxidative Phosphorylation: 20, 21
- Valine, leucine, and isoleucine metabolism: 19, 24
- Methionine Metabolism: 19, 16
- Tyrosine, Tryptophan, and Phenylalanine Metabolism: 18, 25
- Transport, Outer Membrane: 17, 7
- Transport, extracellular: 17, 17
- Lysine metabolism: 16, 10
- Murein Recycling: 16, 15
- Histidine metabolism: 16, 23
- Folate Metabolism: 15, 17
- PHAs Metabolism: 14, 1
- Amino acids and related molecules: 13, 10
- Threonine and Lysine Metabolism: 13, 16
- Pentose phosphate pathway: 13, 17
- Lipopolysaccharide Biosynthesis / Recycling: 11, 10
- Murein Biosynthesis: 11, 11
- Citric Acid Cycle: 10, 13
- Carbohydrates and related molecules: 10, 6
- Membrane Metabolism: 10, 1
- Aromatic Compounds Degradation, B Ketoadipate pathway: 9, 12
- Pyruvate metabolism: 9, 10
- Cysteine Metabolism: 9, 16
- Glycine and Serine Metabolism: 9, 13
- Alanine and Aspartate Metabolism: 8, 12
- Aromatic Compound degradation: 8, 3
- 4 hydroxyphenylacetate catabolism: 7, 3
- Nucleotides and nucleic acids: 6, 6
- Anaplerotic Reactions: 6, 8
- Tyrosine metabolism: 5, 4
- Lipids: 5, 3
- Vitamins and Cofactor Biosynthesis: 5, 6
- Butanoate metabolism: 5, 3
- Galactose metabolism: 4, 1
- Nucleotides: 4, 3
- Sulfur metabolism: 4, 2
- Nitrogen metabolism: 4, 7
- Methylglyoxal Metabolism: 4, 9
- Valine, leucine and isoleucine degradation: 4, 2
- Glycolysis: 3, 4
- Aromatic Acid Breakdown: 3, 2
- Fatty Acid Degradation: 3, 6
- Propanoate metabolism: 3, 5
- Lysine biosynthesis: 3, 2
- Nucleotide Metabolism: 3, 3
- TCA cycle: 3, 5
- Glycerolipid metabolism: 3, 5
- Energy Metabolism: 3, 2
- Folate biosynthesis: 3, 3
- Pyrimidine catabolism: 3, 3
- Polyprenyl Metabolism: 3, 2
- Fatty acid activation: 3, 3
- Fatty Acid Metabolism: 3, 0
- Fructose and mannose metabolism: 3, 6
- Membrane bioenergetics: 3, 1
- Central Metabolism: 3, 5
- Glutamate metabolism: 3, 6
- Glycine, serine, alanine, and threonine metabolism: 3, 4
- Mannan Metabolism: 3, 1
- NAD Metabolism: 3, 3
- Pentose and glucuronate interconversions: 3, 2
- Amino Acid Metabolism: 2, 3
- Redox Metabolism: 2, 3
- Purine metabolism: 2, 2
- Glycine, serine and threonine metabolism: 2, 3
- Alternate Carbon and Nitrogen source, Amines and Polyamines Metabolism: 2, 3
- Other Amino Acid Metabolism: 2, 3
- Riboflavin metabolism: 2, 2
- Phosphate and sulfur: 2, 0
- Putative Transporters: 2, 0
- Glyoxylate and dicarboxylate metabolism: 2, 6
- Glyoxylate Metabolism: 2, 3
- Pyrimidine metabolism: 2, 1
- Sugar Metabolism: 2, 1
- Biomass and maintenance functions: 2, 3
- Gluconeogenesis: 2, 1
- Respiration: 2, 2
- Benzoate degradation: 1, 2
- Urea cycle and metabolism of amino groups: 1, 1
- Aminosugars metabolism: 1, 0
- Carbohydrate Metabolism: 1, 0
- Purine metabolism (De novo): 1, 2
- Stickland Reaction: 1, 1
- Phenylalanine, tyrosine and tryptophan biosynthesis: 1, 0
- Phenylacetyl-CoA pathway: 1, 3
- Fatty acid synthesis: 1, 0
- Methane metabolism: 1, 4
- One carbon pool by folate: 1, 1
- Calvin cycle/Pentose phosphate pathway: 1, 1
- Channel-type facilitator: 1, 6
- Starch and sucrose metabolism: 1, 2
- Terpenoid backbone biosynthesis: 1, 1
- Inositol phosphate metabolism: 1, 1
- 1 2 Propanediol Catabolism: 1, 1
- Inositol Metabolism: 1, 2
- Other: 1, 0
- Glutathione metabolism: 1, 2
- Phenylalanine metabolism: 1, 0
- Vitamin B6 metabolism: 1, 1
- Secondary transporters: 1, 0
- Glycogen and sucrose metabolism: 1, 1
- Alanine, aspartate and glutamate metabolism: 1, 1
- Oxidoreduction of electron transfer metabolites: 1, 1
- SUCC transport: 1, 1
- Cofactor and Prosthetic Group Metabolism: 1, 2
- ATP-driven transport: 1, 5
- Tryptophan metabolism: 1, 4
- Aminosugar metabolism: 1, 1
- UREA CYCLE: 1, 3
- Transport, ABC system: 1, 5

Biomass reaction Biomass reaction: 0.000215957 10-Formyltetrahydrofolate + 0.497466 L-Alanine + 0.000215957 S-Adenosyl-L-methionine + 0.286451 L-Arginine + 0.233442 L-Asparagine + 0.233442 L-Aspartate + 52.4155 ATP + 0.00504062 Calcium + 0.00504062 Chloride + 0.000557809 Coenzyme A + 9.68419e-05 Co2+ + 0.129292 CTP + 0.000686609 Cu2+ + 0.0886878 L-Cysteine + 0.0253397 DATP + 0.0261638 DCTP + 0.0261638 DGTP + 0.0253397 DTTP + 0.000215957 Flavin adenine dinucleotide oxidized + 0.00650293 Fe2+ + 0.00756142 Fe3+ + 0.254849 L-Glutamine + 0.254849 L-Glutamate + 0.59329 Glycine + 0.208303 GTP + 47.0666 H2O + 0.0917461 L-Histidine + 0.281354 L-Isoleucine + 0.189029 Potassium + 0.436303 L-Leucine + 0.332324 L-Lysine + 0.148832 L-Methionine + 0.00840103 Magnesium + 0.000215957 5,10-Methylenetetrahydrofolate + 0.000669178 Mn2+ + 9.68419e-05 Menaquinol 8 + 0.00177318 Nicotinamide adenine dinucleotide + 0.000432883 Nicotinamide adenine dinucleotide phosphate + 0.179414 L-Phenylalanine + 0.214074 L-Proline + 0.000215957 Pyridoxal 5'-phosphate + 0.000215957 Riboflavin + 0.208977 L-Serine + 0.004201 Sulfate + 0.000215957 5,6,7,8-Tetrahydrofolate + 0.000215957 Thiamine diphosphate + 0.245675 L-Threonine + 0.0550478 L-Tryptophan + 0.133541 L-Tyrosine + 0.0968419 Undecaprenyl-diphospho-N-acetylmuramoyl-(N-acetylglucosamine)-L-ala-D-glu-meso-2,6-diaminopimeloyl-D-ala-D-ala + 0.139553 UTP + 0.409798 L-Valine + 0.000330231 Zinc => 52.2462 ADP + 52.2462 H+ + 52.242 Phosphate + 0.749462 Diphosphate